One subsystem of AGORA2 Enterococcus faecium E3346, a genome-scale metabolic model of Enterococcus faecium E3346, version 2.01: 164 reactions and 114 genes.

1. Demand for ATP, Cytosolic
   ATP + H2O -> ADP + H+ + phosphate  (cytosol)

2. DNA replication
   -> DNA replication  (cytosol)
   Genes: OKQ_RS12375 and (OKQ_RS15660 or OKQ_RS09315) and OKQ_RS12825 and unknown genes and OKQ_RS06445 and OKQ_RS06405 and OKQ_RS12390 and OKQ_RS06695 and OKQ_RS17630 and OKQ_RS12385 and OKQ_RS08995 and OKQ_RS14760 and OKQ_RS14735 and OKQ_RS06645 and OKQ_RS12370 and OKQ_RS06690 and OKQ_RS08990 and OKQ_RS06440 and OKQ_RS07185 and OKQ_RS06510 and OKQ_RS08760 and (OKQ_RS18440 or OKQ_RS17935 or OKQ_RS12400)

3. Protein biosynthesis
   -> Protein biosynthesis  (cytosol)
   Genes: OKQ_RS16600 and OKQ_RS12600 and OKQ_RS12690 and OKQ_RS10115 and OKQ_RS15090 and OKQ_RS12595 and OKQ_RS09355 and OKQ_RS16830 and OKQ_RS12625 and OKQ_RS18830 and unknown gene and OKQ_RS12660 and OKQ_RS14900 and OKQ_RS07190 and OKQ_RS12620 and OKQ_RS14540 and OKQ_RS12415 and OKQ_RS10120 and OKQ_RS13425 and OKQ_RS17255 and OKQ_RS12725 and OKQ_RS16605 and OKQ_RS12365 and OKQ_RS12765 and OKQ_RS12735 and OKQ_RS12640 and OKQ_RS14085 and OKQ_RS17465 and OKQ_RS12605 and OKQ_RS12615 and OKQ_RS12610 and OKQ_RS09735 and OKQ_RS12695 and OKQ_RS12715 and OKQ_RS12675 and (OKQ_RS13210 or OKQ_RS12665) and OKQ_RS12295 and OKQ_RS10165 and OKQ_RS13095 and OKQ_RS09760 and OKQ_RS12580 and OKQ_RS12685 and OKQ_RS17475 and OKQ_RS08975 and OKQ_RS15625 and OKQ_RS12955 and OKQ_RS13420 and OKQ_RS07635 and OKQ_RS07360 and OKQ_RS14910 and OKQ_RS16825 and OKQ_RS12645 and OKQ_RS12630 and OKQ_RS14675 and OKQ_RS17770 and OKQ_RS15685 and OKQ_RS09375 and OKQ_RS17745 and OKQ_RS12720 and OKQ_RS07350 and OKQ_RS12575 and OKQ_RS12395 and OKQ_RS12670 and OKQ_RS16595 and OKQ_RS12655 and OKQ_RS09950 and OKQ_RS07355 and OKQ_RS08985 and OKQ_RS15995 and OKQ_RS08980 and OKQ_RS12650 and (OKQ_RS16645 or OKQ_RS09515) and OKQ_RS12680 and OKQ_RS17250 and OKQ_RS17640 and OKQ_RS12405 and OKQ_RS12635

4. RNA transcription
   -> RNA transcription  (cytosol)
   Genes: OKQ_RS12820 and OKQ_RS16480 and (OKQ_RS19240 or OKQ_RS17150) and OKQ_RS12730 and OKQ_RS06540 and OKQ_RS06410 and OKQ_RS17155 and OKQ_RS16475 and OKQ_RS09740 and OKQ_RS12360 and unknown genes and OKQ_RS09305

Boundary reactions, cytosol, leaves the system: 2-(Hydroxymethyl)phenol; 4-Hydroxy-benzyl alcohol; 5-deoxyribose; Hydroquinone; Sodium; teichuronic acid (GlcA + GalNac, 45 repeating unit).

Boundary reactions, cytosol, both ways: 4,5-dihydroxy-2,3-pentanedione; Produced biomass; Peptidoglycan polymer (n-1 subunits).

Boundary reactions, extracellular space, both ways: 1,2-Diacyl-sn-glycerol (dioctadecanoyl, n-C18:0); 1,5-Diaminopentane; 2-Oxobutanoate; L-dopa; 4-Aminobutanoate; 4-Amino-5-hydroxymethyl-2-methylpyrimidine; 7-Aminoclonazepam; chenodeoxycholate; Acetate; Acetaldehyde; N-acetyl-D-glucosamine; (R)-Acetoin; Adenosine; Adenosylcobalamin; D-alanine; L-alanine; L-alanyl-L-aspartate; L-alanyl-L-glutamine; L-alanyl-L-glutamate; L-alanylglycine; L-alanyl-L-histidine; L-alanyl-L-leucine; L-alanyl-L-threonine; 7-Amino Nitrozepam; L-arabinose; Arabinotriose; Arbutin; L-arginine; Arsenobetaine; Biotin; calcium(2+); Cob(I)alamin; Cob(II)alamin; Cadmium; cellobiose; L-cysteinylglycine; Chloramphenicol; Choline; Cholate; Choline sulfate; Chloride; Carbon dioxide; Co2+; L-Carnitine; crotonobetaine; Cu2+; Clonazepam; Gemcitabine; 2,2-Difluorodeoxyuridine; glycochenodeoxycholate; Dopamine; 2-deoxy-D-ribose; Ethanolamine; Ethanol; Fe2+; Fe3+; Ferrichrome; Folate; Formate; D-Fructose; D-Galactose; galactitol; D-Glucosamine; gamma-butyrobetaine; glycocholate; D-glucose; L-glutamine; L-glutamate; Glycine; Glycyl-L-asparagine; Glycyl-L-aspartate; glycine betaine; Glycerol; Gly-Cys; Glycyl-L-glutamine; Glycyl-L-glutamate; Glycylleucine; Glycyl-L-methionine; Glycylphenylalanine; Glycylproline; Glycyl-L-tyrosine; proton; Water; Hg2+; L-histidine; Hypoxanthine; L-isoleucine; potassium; Kestose (2 fru, 1 glc inulin-type fructo-oligosaccharide); Kestopentaose (4 fru, 1 glc inulin-type fructo-oligosaccharide); Kestotetraose (3 fru, 1 glc inulin-type fructo-oligosaccharide); D-lactate; L-lactate; Lactulose; Lactose; L-leucine; L-lysine; Maltose; Maltohexaose; maltotriose; D-Mannose; mannotriose (beta-1,4); D-Methionine; L-methionine; L-methionyl-L-alanine; L-methionine-R-sulfoxide; L-Methionine Sulfoxide; magnesium; Mn2+; D-Mannitol; Menaquinone 7; Menaquinone 8; Sodium; Nicotinate; Nitrosochloramphenicol; Ammonium; Nitrite; Nitrazepam, Benzalin, Neozepam; O2; Ornithine; Lead; Protoheme; hydrogenphosphate; (R)-Pantothenate; L-proline; Putrescine; Ubiquinone-8; D-ribose; Riboflavin; Salicin; D-glucitol; D-serine; L-serine; Siroheme; sulfate; Spermidine; Succinate; Sucrose; Taurine; taurocholate; taurochenodeoxycholate; Thiamin; L-threonine; Trehalose; L-tryptophan; Tyramine; L-tyrosine; uracil; L-valine; Xanthine.

Boundary reactions, extracellular space, both ways: Zinc.

Genes: OKQ_RS12375, OKQ_RS15660, OKQ_RS09315, OKQ_RS12825, OKQ_RS06445, OKQ_RS06405, OKQ_RS12390, OKQ_RS06695, OKQ_RS17630, OKQ_RS12385, OKQ_RS08995, OKQ_RS14760, OKQ_RS14735, OKQ_RS06645, OKQ_RS12370, OKQ_RS06690, OKQ_RS08990, OKQ_RS06440, OKQ_RS07185, OKQ_RS06510, OKQ_RS08760, OKQ_RS18440, OKQ_RS17935, OKQ_RS12400, OKQ_RS16600, OKQ_RS12600, OKQ_RS12690, OKQ_RS10115, OKQ_RS15090, OKQ_RS12595, OKQ_RS09355, OKQ_RS16830, OKQ_RS12625, OKQ_RS18830, OKQ_RS12660, OKQ_RS14900, OKQ_RS07190, OKQ_RS12620, OKQ_RS14540, OKQ_RS12415, OKQ_RS10120, OKQ_RS13425, OKQ_RS17255, OKQ_RS12725, OKQ_RS16605, OKQ_RS12365, OKQ_RS12765, OKQ_RS12735, OKQ_RS12640, OKQ_RS14085, OKQ_RS17465, OKQ_RS12605, OKQ_RS12615, OKQ_RS12610, OKQ_RS09735, OKQ_RS12695, OKQ_RS12715, OKQ_RS12675, OKQ_RS13210, OKQ_RS12665, OKQ_RS12295, OKQ_RS10165, OKQ_RS13095, OKQ_RS09760, OKQ_RS12580, OKQ_RS12685, OKQ_RS17475, OKQ_RS08975, OKQ_RS15625, OKQ_RS12955, OKQ_RS13420, OKQ_RS07635, OKQ_RS07360, OKQ_RS14910, OKQ_RS16825, OKQ_RS12645, OKQ_RS12630, OKQ_RS14675, OKQ_RS17770, OKQ_RS15685, OKQ_RS09375, OKQ_RS17745, OKQ_RS12720, OKQ_RS07350, OKQ_RS12575, OKQ_RS12395, OKQ_RS12670, OKQ_RS16595, OKQ_RS12655, OKQ_RS09950, OKQ_RS07355, OKQ_RS08985, OKQ_RS15995, OKQ_RS08980, OKQ_RS12650, OKQ_RS16645, OKQ_RS09515, OKQ_RS12680, OKQ_RS17250, OKQ_RS17640, OKQ_RS12405, OKQ_RS12635, OKQ_RS12820, OKQ_RS16480, OKQ_RS19240, OKQ_RS17150, OKQ_RS12730, OKQ_RS06540, OKQ_RS06410, OKQ_RS17155, OKQ_RS16475, OKQ_RS09740, OKQ_RS12360, OKQ_RS09305

Subsystem: Exchange/demand reaction